# Microbial metabolism in diverse environments - Klebsiella pneumoniae blaNDM-1 (part 1 of 3)
KEGG pathway kpb01120
Organism: Klebsiella pneumoniae blaNDM-1 (Prokaryotes > Bacteria > Enterobacteria > Klebsiella)
Genes are placed on KEGG's reference pathway by orthology. The organism may not use every step.
Class: Pathway map

## Pentose phosphate pathway (Pentose phosphate cycle) (module M00004, complete in this genome)
1. beta-D-Glucose 6-phosphate <=> D-Glucono-1,5-lactone 6-phosphate. beta-D-Glucose 6-phosphate + NADP+ <=> D-Glucono-1,5-lactone 6-phosphate + NADPH + H+ (R02736, EC 1.1.1.363, 1.1.1.49). Catalysed by glucose-6-phosphate 1-dehydrogenase: FH42_07925. Alternatively: beta-D-Glucose 6-phosphate + NAD+ <=> D-Glucono-1,5-lactone 6-phosphate + NADH + H+ (R10907, EC 1.1.1.363). Catalysed by glucose-6-phosphate 1-dehydrogenase: FH42_07925.
2. D-Glucono-1,5-lactone 6-phosphate <=> 6-Phospho-D-gluconate. D-Glucono-1,5-lactone 6-phosphate + H2O <=> 6-Phospho-D-gluconate (R02035, EC 3.1.1.31). Catalysed by 6-phosphogluconolactonase: FH42_19575, FH42_24920.
3. 6-Phospho-D-gluconate <=> D-Ribulose 5-phosphate. 6-Phospho-D-gluconate + NADP+ <=> D-Ribulose 5-phosphate + CO2 + NADPH + H+ (R01528, EC 1.1.1.44). Catalysed by 6-phosphogluconate dehydrogenase: FH42_08605. Alternatively: 6-Phospho-D-gluconate + NAD+ <=> D-Ribulose 5-phosphate + CO2 + NADH + H+ (R10221, EC 1.1.1.343). Catalysed by 6-phosphogluconate dehydrogenase: FH42_08605.
4. D-Ribulose 5-phosphate <=> D-Xylulose 5-phosphate (R01529, EC 5.1.3.1). Catalysed by ribulose-phosphate 3-epimerase: FH42_15115.
5. From the product of step 3: D-Ribulose 5-phosphate <=> D-Ribose 5-phosphate. D-Ribose 5-phosphate <=> D-Ribulose 5-phosphate (R01056, EC 5.3.1.6). Catalysed by ribose 5-phosphate isomerase A: FH42_12715.
6. D-Ribose 5-phosphate + D-Xylulose 5-phosphate <=> Sedoheptulose 7-phosphate + D-Glyceraldehyde 3-phosphate. Sedoheptulose 7-phosphate + D-Glyceraldehyde 3-phosphate <=> D-Ribose 5-phosphate + D-Xylulose 5-phosphate (R01641, EC 2.2.1.1). Catalysed by transketolase: FH42_10115, FH42_12755, FH42_24025, FH42_24030, FH42_25170, FH42_25175.
7. Sedoheptulose 7-phosphate + D-Glyceraldehyde 3-phosphate <=> D-Erythrose 4-phosphate + D-Fructose 6-phosphate (R08575, EC 2.2.1.2). Catalysed by transaldolase: FH42_10110, FH42_20850.
8. D-Erythrose 4-phosphate + D-Xylulose 5-phosphate <=> D-Fructose 6-phosphate + D-Glyceraldehyde 3-phosphate. D-Fructose 6-phosphate + D-Glyceraldehyde 3-phosphate <=> D-Erythrose 4-phosphate + D-Xylulose 5-phosphate (R01067, EC 2.2.1.1). Catalysed by transketolase: FH42_10115, FH42_12755, FH42_24025, FH42_24030, FH42_25170, FH42_25175.
9. D-Fructose 6-phosphate <=> alpha-D-Glucose 6-phosphate. alpha-D-Glucose 6-phosphate <=> D-Fructose 6-phosphate (R13199, EC 5.3.1.9). Catalysed by glucose-6-phosphate isomerase: pgi (FH42_18395).
10. alpha-D-Glucose 6-phosphate <=> beta-D-Glucose 6-phosphate (R02739, EC 5.1.3.15, 5.3.1.9). Catalysed by glucose-6-phosphate 1-epimerase: FH42_01795; glucose-6-phosphate isomerase: pgi.

## Phenylacetate degradation, phenylaxetate => acetyl-CoA/succinyl-CoA (module M00878, complete in this genome)
1. Phenylacetic acid <=> Phenylacetyl-CoA. ATP + Phenylacetic acid + CoA <=> AMP + Diphosphate + Phenylacetyl-CoA (R02539, EC 6.2.1.30). Catalysed by phenylacetate-CoA ligase: FH42_03290.
2. Phenylacetyl-CoA <=> 2-(1,2-Epoxy-1,2-dihydrophenyl)acetyl-CoA. Phenylacetyl-CoA + Oxygen + NADPH + H+ <=> 2-(1,2-Epoxy-1,2-dihydrophenyl)acetyl-CoA + H2O + NADP+ (R09838, EC 1.14.13.149). Catalysed by ring-1,2-phenylacetyl-CoA epoxidase subunit PaaA: paaA (FH42_03240); ring-1,2-phenylacetyl-CoA epoxidase subunit PaaB: paaB (FH42_03245); ring-1,2-phenylacetyl-CoA epoxidase subunit PaaC: FH42_03250; ring-1,2-phenylacetyl-CoA epoxidase subunit PaaD: FH42_03255; ring-1,2-phenylacetyl-CoA epoxidase subunit PaaE: FH42_03260.
3. 2-(1,2-Epoxy-1,2-dihydrophenyl)acetyl-CoA <=> 2-Oxepin-2(3H)-ylideneacetyl-CoA (R09837, EC 5.3.3.18). Catalysed by 2-(1,2-epoxy-1,2-dihydrophenyl)acetyl-CoA isomerase: FH42_03270.
4. 2-Oxepin-2(3H)-ylideneacetyl-CoA <=> 3-Oxo-5,6-dehydrosuberyl-CoA semialdehyde. 2-Oxepin-2(3H)-ylideneacetyl-CoA + H2O <=> 3-Oxo-5,6-dehydrosuberyl-CoA semialdehyde (R09836, EC 3.3.2.12). Catalysed by oxepin-CoA hydrolase / 3-oxo-5,6-dehydrosuberyl-CoA semialdehyde dehydrogenase: FH42_03235.
5. 3-Oxo-5,6-dehydrosuberyl-CoA semialdehyde <=> 3-Oxo-5,6-dehydrosuberyl-CoA. 3-Oxo-5,6-dehydrosuberyl-CoA semialdehyde + NADP+ + H2O <=> 3-Oxo-5,6-dehydrosuberyl-CoA + NADPH + H+ (R09820, EC 1.2.1.91). Catalysed by oxepin-CoA hydrolase / 3-oxo-5,6-dehydrosuberyl-CoA semialdehyde dehydrogenase: FH42_03235.
6. 3-Oxo-5,6-dehydrosuberyl-CoA <=> 5-Carboxy-2-pentenoyl-CoA. 3-Oxo-5,6-dehydrosuberyl-CoA + CoA <=> 5-Carboxy-2-pentenoyl-CoA + Acetyl-CoA (R09839, EC 2.3.1.223). Catalysed by 3-oxo-5,6-didehydrosuberyl-CoA/3-oxoadipyl-CoA thiolase: FH42_03285; 2-(1,2-epoxy-1,2-dihydrophenyl)acetyl-CoA isomerase: FH42_03270.
7. 5-Carboxy-2-pentenoyl-CoA <=> (3S)-3-Hydroxyadipyl-CoA. 5-Carboxy-2-pentenoyl-CoA + H2O <=> (3S)-3-Hydroxyadipyl-CoA (R06942, EC 4.2.1.17). Catalysed by enoyl-CoA hydratase: FH42_03265; 3-hydroxyacyl-CoA dehydrogenase / enoyl-CoA hydratase / 3-hydroxybutyryl-CoA epimerase: fadJ (FH42_09730); 3-hydroxyacyl-CoA dehydrogenase / enoyl-CoA hydratase / 3-hydroxybutyryl-CoA epimerase / enoyl-CoA isomerase: fadB (FH42_18065).
8. (3S)-3-Hydroxyadipyl-CoA <=> 3-Oxoadipyl-CoA. (3S)-3-Hydroxyadipyl-CoA + NAD+ <=> 3-Oxoadipyl-CoA + NADH + H+ (R06941, EC 1.1.1.157, 1.1.1.35). Catalysed by 3-hydroxybutyryl-CoA dehydrogenase: FH42_03275, FH42_06370; 3-hydroxyacyl-CoA dehydrogenase / enoyl-CoA hydratase / 3-hydroxybutyryl-CoA epimerase: fadJ; 3-hydroxyacyl-CoA dehydrogenase / enoyl-CoA hydratase / 3-hydroxybutyryl-CoA epimerase / enoyl-CoA isomerase: fadB.
9. 3-Oxoadipyl-CoA <=> Succinyl-CoA. Succinyl-CoA + Acetyl-CoA <=> CoA + 3-Oxoadipyl-CoA (R00829, EC 2.3.1.16, 2.3.1.174). Catalysed by acetyl-CoA acyltransferase: fadI (FH42_09735), fadA (FH42_18060); 3-oxo-5,6-didehydrosuberyl-CoA/3-oxoadipyl-CoA thiolase: FH42_03285; 3-oxoadipyl-CoA thiolase: FH42_03610.

## Benzoate degradation, benzoate => catechol / methylbenzoate => methylcatechol (module M00551, complete in this genome)
1. Benzoate <=> (1R,6S)-1,6-Dihydroxycyclohexa-2,4-diene-1-carboxylate. Benzoate + NADH + H+ + Oxygen <=> (1R,6S)-1,6-Dihydroxycyclohexa-2,4-diene-1-carboxylate + NAD+ (R05621, EC 1.14.12.10). Catalysed by benzoate/toluate 1,2-dioxygenase subunit alpha: FH42_05435; benzoate/toluate 1,2-dioxygenase subunit beta: FH42_05430; benzoate/toluate 1,2-dioxygenase reductase component: FH42_05425.
2. (1R,6S)-1,6-Dihydroxycyclohexa-2,4-diene-1-carboxylate <=> Catechol. (1R,6S)-1,6-Dihydroxycyclohexa-2,4-diene-1-carboxylate + NAD+ <=> Catechol + NADH + CO2 + H+ (R00813, EC 1.3.1.25). Catalysed by dihydroxycyclohexadiene carboxylate dehydrogenase: benD (FH42_05420).
3. New starting compound: Toluate <=> cis-1,2-Dihydroxy-4-methylcyclohexa-3,5-diene-1-carboxylate. Toluate + Oxygen + NADH + H+ <=> cis-1,2-Dihydroxy-4-methylcyclohexa-3,5-diene-1-carboxylate + NAD+ (R05290, EC 1.14.12.-). Catalysed by benzoate/toluate 1,2-dioxygenase subunit alpha: FH42_05435; benzoate/toluate 1,2-dioxygenase subunit beta: FH42_05430; benzoate/toluate 1,2-dioxygenase reductase component: FH42_05425.
4. cis-1,2-Dihydroxy-4-methylcyclohexa-3,5-diene-1-carboxylate <=> 4-Methylcatechol. cis-1,2-Dihydroxy-4-methylcyclohexa-3,5-diene-1-carboxylate + NAD+ <=> 4-Methylcatechol + CO2 + NADH + H+ (R05292, EC 1.3.1.67). Catalysed by dihydroxycyclohexadiene carboxylate dehydrogenase: benD.
5. New starting compound: o-Toluate <=> 1,2-Dihydroxy-6-methylcyclohexa-3,5-dienecarboxylate. o-Toluate + Oxygen + NADH + H+ <=> 1,2-Dihydroxy-6-methylcyclohexa-3,5-dienecarboxylate + NAD+ (R05428, EC 1.14.12.-). Catalysed by benzoate/toluate 1,2-dioxygenase subunit alpha: FH42_05435; benzoate/toluate 1,2-dioxygenase subunit beta: FH42_05430; benzoate/toluate 1,2-dioxygenase reductase component: FH42_05425.
6. 1,2-Dihydroxy-6-methylcyclohexa-3,5-dienecarboxylate <=> 2,3-Dihydroxytoluene. 1,2-Dihydroxy-6-methylcyclohexa-3,5-dienecarboxylate + NAD+ <=> 2,3-Dihydroxytoluene + NADH + CO2 + H+ (R05314, EC 1.3.1.68). Catalysed by dihydroxycyclohexadiene carboxylate dehydrogenase: benD.
7. New starting compound: m-Methylbenzoate <=> 1,6-Dihydroxy-5-methylcyclohexa-2,4-dienecarboxylate. m-Methylbenzoate + NADH + Oxygen + H+ <=> 1,6-Dihydroxy-5-methylcyclohexa-2,4-dienecarboxylate + NAD+ (R05665, EC 1.14.12.-). Catalysed by benzoate/toluate 1,2-dioxygenase subunit alpha: FH42_05435; benzoate/toluate 1,2-dioxygenase subunit beta: FH42_05430; benzoate/toluate 1,2-dioxygenase reductase component: FH42_05425.
8. 1,6-Dihydroxy-5-methylcyclohexa-2,4-dienecarboxylate <=> 2,3-Dihydroxytoluene. 1,6-Dihydroxy-5-methylcyclohexa-2,4-dienecarboxylate + NAD+ <=> 2,3-Dihydroxytoluene + CO2 + NADH + H+ (R05309, EC 1.3.1.-). Catalysed by dihydroxycyclohexadiene carboxylate dehydrogenase: benD.

## Trans-cinnamate degradation, trans-cinnamate => acetyl-CoA (module M00545, complete in this genome)
1. trans-Cinnamate <=> cis-3-(3-Carboxyethenyl)-3,5-cyclohexadiene-1,2-diol. trans-Cinnamate + Oxygen + NADH + H+ <=> cis-3-(3-Carboxyethenyl)-3,5-cyclohexadiene-1,2-diol + NAD+ (R06783, EC 1.14.12.19). Catalysed by 3-phenylpropionate/trans-cinnamate dioxygenase ferredoxin reductase component: FH42_12805.
2. cis-3-(3-Carboxyethenyl)-3,5-cyclohexadiene-1,2-diol <=> trans-2,3-Dihydroxycinnamate. Reaction R06785. No gene is listed for this step.
3. From the substrate of step 1: trans-Cinnamate => trans-3-Hydroxycinnamate. Reaction R06781. No gene is listed for this step.
4. trans-3-Hydroxycinnamate <=> trans-2,3-Dihydroxycinnamate. trans-3-Hydroxycinnamate + Oxygen + NADH + H+ <=> trans-2,3-Dihydroxycinnamate + H2O + NAD+ (R06787, EC 1.14.13.127). Catalysed by 3-(3-hydroxy-phenyl)propionate hydroxylase: mhpA (FH42_06705).
5. trans-2,3-Dihydroxycinnamate <=> 2-Hydroxy-6-ketononatrienedioate. trans-2,3-Dihydroxycinnamate + Oxygen <=> 2-Hydroxy-6-ketononatrienedioate (R06788, EC 1.13.11.16). Catalysed by 2,3-dihydroxyphenylpropionate 1,2-dioxygenase: mhpB (FH42_06700).
6. 2-Hydroxy-6-ketononatrienedioate <=> 2-Hydroxy-2,4-pentadienoate. 2-Hydroxy-6-ketononatrienedioate + H2O <=> 2-Hydroxy-2,4-pentadienoate + Fumarate (R06789, EC 3.7.1.14). Catalysed by 2-hydroxy-6-oxonona-2,4-dienedioate hydrolase: FH42_06695.
7. 2-Hydroxy-2,4-pentadienoate <=> 4-Hydroxy-2-oxopentanoate. 2-Hydroxy-2,4-pentadienoate + H2O <=> 4-Hydroxy-2-oxopentanoate (R02601, EC 4.2.1.80). Catalysed by 2-keto-4-pentenoate hydratase: FH42_06690.
8. 4-Hydroxy-2-oxopentanoate <=> Acetaldehyde. Acetaldehyde + Pyruvate <=> 4-Hydroxy-2-oxopentanoate (R00750, EC 4.1.3.39). Catalysed by 4-hydroxy 2-oxovalerate aldolase: FH42_06680.
9. Acetaldehyde <=> Acetyl-CoA. Acetaldehyde + CoA + NAD+ <=> Acetyl-CoA + NADH + H+ (R00228, EC 1.2.1.10). Catalysed by aldehyde dehydrogenase: FH42_10065; acetaldehyde dehydrogenase / alcohol dehydrogenase: FH42_07115; acetaldehyde dehydrogenase: FH42_06685.

## Lysine degradation, bacteria, L-lysine => succinate (module M00956, complete in this genome)
1. L-Lysine <=> Cadaverine. L-Lysine <=> Cadaverine + CO2 (R00462, EC 4.1.1.18). Catalysed by lysine decarboxylase: FH42_21840, FH42_23450.
2. Cadaverine <=> 5-Aminopentanal. Cadaverine + 2-Oxoglutarate <=> 5-Aminopentanal + L-Glutamate (R12214, EC 2.6.1.82). Catalysed by putrescine aminotransferase: FH42_13790.
3. 5-Aminopentanal <=> 5-Aminopentanoate. 5-Aminopentanal + NAD+ + H2O <=> 5-Aminopentanoate + NADH + H+ (R12215, EC 1.2.1.19). Catalysed by aminobutyraldehyde dehydrogenase: FH42_05710.
4. 5-Aminopentanoate <=> 5-Oxopentanoate. 5-Aminopentanoate + 2-Oxoglutarate <=> 5-Oxopentanoate + L-Glutamate (R02274, EC 2.6.1.48). Catalysed by 4-aminobutyrate aminotransferase / (S)-3-amino-2-methylpropionate transaminase / 5-aminovalerate transaminase: FH42_22130.
5. 5-Oxopentanoate <=> Glutarate. 5-Oxopentanoate + NAD+ + H2O <=> Glutarate + NADH + H+ (R02401, EC 1.2.1.20). Catalysed by succinate-semialdehyde dehydrogenase / glutarate-semialdehyde dehydrogenase: gabD (FH42_00915), FH42_20390, gabD (FH42_22135).
6. Glutarate + 2-Oxoglutarate <=> (S)-2-Hydroxyglutarate + Succinate. Glutarate + 2-Oxoglutarate + Oxygen <=> (S)-2-Hydroxyglutarate + Succinate + CO2 (R12216, EC 1.14.11.64). Catalysed by glutarate dioxygenase: FH42_22145.
7. (S)-2-Hydroxyglutarate <=> 2-Oxoglutarate. (S)-2-Hydroxyglutarate + Quinone <=> 2-Oxoglutarate + Hydroquinone (R12217, EC 1.1.5.13). Catalysed by (S)-2-hydroxyglutarate dehydrogenase: FH42_22140.

## Homoprotocatechuate degradation, homoprotocatechuate => 2-oxohept-3-enedioate (module M00533, complete in this genome)
1. 3,4-Dihydroxyphenylacetate <=> 2-Hydroxy-5-carboxymethylmuconate semialdehyde. 3,4-Dihydroxyphenylacetate + Oxygen <=> 2-Hydroxy-5-carboxymethylmuconate semialdehyde (R03303, EC 1.13.11.15). Catalysed by 3,4-dihydroxyphenylacetate 2,3-dioxygenase: FH42_20450.
2. 2-Hydroxy-5-carboxymethylmuconate semialdehyde <=> 5-Carboxymethyl-2-hydroxymuconate. 2-Hydroxy-5-carboxymethylmuconate semialdehyde + NAD+ + H2O <=> 5-Carboxymethyl-2-hydroxymuconate + NADH + H+ (R04418, EC 1.2.1.60). Catalysed by 5-carboxymethyl-2-hydroxymuconic-semialdehyde dehydrogenase: FH42_20455.
3. 5-Carboxymethyl-2-hydroxymuconate <=> 5-Carboxy-2-oxohept-3-enedioate (R04379, EC 5.3.3.10). Catalysed by 5-carboxymethyl-2-hydroxymuconate isomerase: FH42_20445.
4. 5-Carboxy-2-oxohept-3-enedioate <=> 2-Hydroxyhepta-2,4-dienedioate. 5-Carboxy-2-oxohept-3-enedioate <=> 2-Hydroxyhepta-2,4-dienedioate + CO2 (R04380, EC 4.1.1.68). Catalysed by 5-oxopent-3-ene-1,2,5-tricarboxylate decarboxylase / 2-hydroxyhepta-2,4-diene-1,7-dioate isomerase: FH42_20460, FH42_20465.
5. 2-Hydroxyhepta-2,4-dienedioate <=> 2-Oxohept-3-enedioate. 2-Oxohept-3-enedioate <=> 2-Hydroxyhepta-2,4-dienedioate (R04134, EC 5.3.3.-). Catalysed by 5-oxopent-3-ene-1,2,5-tricarboxylate decarboxylase / 2-hydroxyhepta-2,4-diene-1,7-dioate isomerase: FH42_20460, FH42_20465.

## Ascorbate degradation, ascorbate => D-xylulose-5P (module M00550, complete in this genome)
1. Ascorbate <=> L-Ascorbate 6-phosphate. Protein N(pi)-phospho-L-histidine + Ascorbate <=> Protein histidine + L-Ascorbate 6-phosphate (R07671, EC 2.7.1.194). Catalysed by ascorbate PTS system EIIA or EIIAB component: cmtB (FH42_04765), FH42_17340, FH42_19315, FH42_22690; ascorbate PTS system EIIB component: FH42_04760, FH42_17320, FH42_19310, FH42_22685; ascorbate PTS system EIIC component: FH42_04755, FH42_17325, FH42_19305, FH42_22680.
2. L-Ascorbate 6-phosphate <=> 3-Dehydro-L-gulonate 6-phosphate. L-Ascorbate 6-phosphate + H2O <=> 3-Dehydro-L-gulonate 6-phosphate (R07677, EC 3.1.1.-). Catalysed by L-ascorbate 6-phosphate lactonase: FH42_19295.
3. 3-Dehydro-L-gulonate 6-phosphate <=> L-Xylulose 5-phosphate. 3-Dehydro-L-gulonate 6-phosphate + H+ <=> L-Xylulose 5-phosphate + CO2 (R07125, EC 4.1.1.85). Catalysed by 3-dehydro-L-gulonate-6-phosphate decarboxylase: ulaD (FH42_19320).
4. L-Xylulose 5-phosphate <=> L-Ribulose 5-phosphate. L-Ribulose 5-phosphate <=> L-Xylulose 5-phosphate (R03244, EC 5.1.3.22). Catalysed by L-ribulose-5-phosphate 3-epimerase: FH42_19325.
5. L-Ribulose 5-phosphate <=> D-Xylulose 5-phosphate (R05850, EC 5.1.3.4). Catalysed by L-ribulose-5-phosphate 4-epimerase: araD (FH42_19330), araD (FH42_21120).

## Galacturonate degradation, bacteria, galacturonate => pyruvate + glyceraldehyde-3P (module M00631, complete in this genome)
1. D-Galacturonate <=> D-Tagaturonate (R01983, EC 5.3.1.12). Catalysed by glucuronate isomerase: FH42_13885.
2. D-Tagaturonate <=> D-Altronate. D-Altronate + NAD+ <=> D-Tagaturonate + NADH + H+ (R02555, EC 1.1.1.58). Catalysed by tagaturonate reductase: FH42_04175.
3. D-Altronate <=> 2-Dehydro-3-deoxy-D-gluconate. D-Altronate <=> 2-Dehydro-3-deoxy-D-gluconate + H2O (R01540, EC 4.2.1.7). Catalysed by altronate hydrolase: FH42_13880.
4. 2-Dehydro-3-deoxy-D-gluconate <=> 2-Dehydro-3-deoxy-6-phospho-D-gluconate. ATP + 2-Dehydro-3-deoxy-D-gluconate <=> ADP + 2-Dehydro-3-deoxy-6-phospho-D-gluconate (R01541, EC 2.7.1.45). Catalysed by 2-dehydro-3-deoxygluconokinase: FH42_15715, FH42_15900.
5. 2-Dehydro-3-deoxy-6-phospho-D-gluconate <=> Pyruvate + D-Glyceraldehyde 3-phosphate. 2-Dehydro-3-deoxy-6-phospho-D-gluconate <=> D-Glyceraldehyde 3-phosphate + Pyruvate (R05605, EC 4.1.2.14). Catalysed by 2-dehydro-3-deoxyphosphogluconate aldolase / (4S)-4-hydroxy-2-oxoglutarate aldolase: FH42_07915.

## Assimilatory sulfate reduction, sulfate => H2S (module M00176, complete in this genome)
1. Sulfate <=> Adenylyl sulfate. ATP + Sulfate <=> Diphosphate + Adenylyl sulfate (R00529, EC 2.7.7.4). Catalysed by sulfate adenylyltransferase subunit 1: cysN (FH42_11585); sulfate adenylyltransferase subunit 2: FH42_11590.
2. Adenylyl sulfate <=> 3'-Phosphoadenylyl sulfate. ATP + Adenylyl sulfate <=> ADP + 3'-Phosphoadenylyl sulfate (R00509, EC 2.7.1.25). Catalysed by adenylylsulfate kinase: FH42_11580.
3. 3'-Phosphoadenylyl sulfate <=> Sulfite. Thioredoxin + 3'-Phosphoadenylyl sulfate <=> Thioredoxin disulfide + Sulfite + Adenosine 3',5'-bisphosphate (R02021, EC 1.8.4.8). Catalysed by phosphoadenosine phosphosulfate reductase: FH42_11605.
4. Sulfite <=> Hydrogen sulfide. Hydrogen sulfide + 3 NADP+ + 3 H2O <=> Sulfite + 3 NADPH + 3 H+ (R00858, EC 1.8.1.2). Catalysed by sulfite reductase (NADPH) flavoprotein alpha-component: cysJ (FH42_11615); sulfite reductase (NADPH) hemoprotein beta-component: FH42_11610.

## Catechol ortho-cleavage, catechol => 3-oxoadipate (module M00568, complete in this genome)
1. Catechol <=> cis,cis-Muconate. Catechol + Oxygen <=> cis,cis-Muconate (R00817, EC 1.13.11.1). Catalysed by catechol 1,2-dioxygenase: FH42_05440.
2. cis,cis-Muconate <=> (S)-5-Oxo-2,5-dihydrofuran-2-acetate (R06989, EC 5.5.1.1). Catalysed by muconate cycloisomerase: FH42_05450.
3. (S)-5-Oxo-2,5-dihydrofuran-2-acetate <=> 2-Oxo-2,3-dihydrofuran-5-acetate (R06990, EC 5.3.3.4). Catalysed by muconolactone D-isomerase: FH42_05445.
4. 2-Oxo-2,3-dihydrofuran-5-acetate <=> 3-Oxoadipate. 2-Oxo-2,3-dihydrofuran-5-acetate + H2O <=> 3-Oxoadipate (R02991, EC 3.1.1.24). Catalysed by 3-oxoadipate enol-lactonase: FH42_03620.

## Assimilatory nitrate reduction, nitrate => ammonia (module M00531, complete in this genome)
1. Nitrate <=> Nitrite. Nitrite + Acceptor + H2O <=> Nitrate + Reduced acceptor (R00798, EC 1.7.99.-). Catalysed by nitrate reductase / nitrite oxidoreductase, alpha subunit: narZ (FH42_05475), narZ (FH42_07190); nitrate reductase / nitrite oxidoreductase, beta subunit: narH (FH42_05480), narH (FH42_07185); assimilatory nitrate reductase catalytic subunit: FH42_07215; nitrate reductase gamma subunit: narI (FH42_05490), narI (FH42_07175).
2. Nitrite <=> Ammonia. Ammonia + 3 NAD+ + 2 H2O <=> Nitrite + 3 NADH + 3 H+ (R00787, EC 1.7.1.15, 1.7.1.4). Catalysed by nitrite reductase [NAD(P)H]: FH42_07220; nitrite reductase (NADH) large subunit: FH42_15090; nitrite reductase (NADH) small subunit: nirD (FH42_15095). Alternatively: Ammonia + 3 NADP+ + 2 H2O <=> Nitrite + 3 NADPH + 3 H+ (R00789, EC 1.7.1.4). Catalysed by nitrite reductase [NAD(P)H]: FH42_07220.

## Phosphate acetyltransferase-acetate kinase pathway, acetyl-CoA => acetate (module M00579, complete in this genome)
1. Acetyl-CoA <=> Acetyl phosphate. Acetyl-CoA + Orthophosphate <=> CoA + Acetyl phosphate (R00230, EC 2.3.1.8). Catalysed by phosphate acetyltransferase: FH42_09555; putative phosphotransacetylase: FH42_20235.
2. Acetyl phosphate <=> Acetate. ATP + Acetate <=> ADP + Acetyl phosphate (R00315, EC 2.7.2.1). Catalysed by acetate kinase: FH42_09550.

## CAM (Crassulacean acid metabolism), dark (module M00168, complete in this genome)
1. Phosphoenolpyruvate + CO2 <=> Oxaloacetate. Orthophosphate + Oxaloacetate <=> H2O + Phosphoenolpyruvate + CO2 (R00345, EC 4.1.1.31). Catalysed by phosphoenolpyruvate carboxylase: FH42_17580.
2. Oxaloacetate <=> (S)-Malate. (S)-Malate + NAD+ <=> Oxaloacetate + NADH + H+ (R00342, EC 1.1.1.37). Catalysed by malate dehydrogenase: FH42_14545.

## Reductive pentose phosphate cycle (Calvin cycle) (module M00165, partly present)
1. CO2 + D-Ribulose 1,5-bisphosphate <=> 3-Phospho-D-glycerate. Reaction R00024. No gene is listed for this step.
2. 3-Phospho-D-glycerate <=> 3-Phospho-D-glyceroyl phosphate. ATP + 3-Phospho-D-glycerate <=> ADP + 3-Phospho-D-glyceroyl phosphate (R01512, EC 2.7.2.3). Catalysed by phosphoglycerate kinase: FH42_12745.
3. 3-Phospho-D-glyceroyl phosphate <=> D-Glyceraldehyde 3-phosphate. D-Glyceraldehyde 3-phosphate + Orthophosphate + NAD+ <=> 3-Phospho-D-glyceroyl phosphate + NADH + H+ (R01061, EC 1.2.1.12). Catalysed by glyceraldehyde 3-phosphate dehydrogenase (phosphorylating): FH42_01800, FH42_03415, FH42_04570.
4. D-Glyceraldehyde 3-phosphate <=> Glycerone phosphate (R01015, EC 5.3.1.1). Catalysed by triosephosphate isomerase (TIM): FH42_16375.
5. D-Glyceraldehyde 3-phosphate + Glycerone phosphate <=> D-Fructose 1,6-bisphosphate. D-Fructose 1,6-bisphosphate <=> Glycerone phosphate + D-Glyceraldehyde 3-phosphate (R01068, EC 4.1.2.13). Catalysed by fructose-bisphosphate aldolase, class II: FH42_12740, FH42_17330, FH42_22670; fructose-bisphosphate aldolase, class I: FH42_08860.
6. D-Fructose 1,6-bisphosphate <=> D-Fructose 6-phosphate. D-Fructose 1,6-bisphosphate + H2O <=> D-Fructose 6-phosphate + Orthophosphate (R00762, EC 3.1.3.11). Catalysed by fructose-1,6-bisphosphatase II: FH42_16355; fructose-1,6-bisphosphatase I: FH42_19495.
7. D-Fructose 6-phosphate + D-Glyceraldehyde 3-phosphate <=> D-Erythrose 4-phosphate + D-Xylulose 5-phosphate. Reaction R01067 (FH42_10115, FH42_12755, FH42_24025, FH42_24030, FH42_25170, FH42_25175), as in step 8 of module M00004.
8. D-Erythrose 4-phosphate + Glycerone phosphate <=> Sedoheptulose 1,7-bisphosphate. Sedoheptulose 1,7-bisphosphate <=> Glycerone phosphate + D-Erythrose 4-phosphate (R01829, EC 4.1.2.13). Catalysed by fructose-bisphosphate aldolase, class II: FH42_12740, FH42_17330, FH42_22670; fructose-bisphosphate aldolase, class I: FH42_08860.
9. From the product of step 7: D-Erythrose 4-phosphate + D-Fructose 6-phosphate <=> Sedoheptulose 7-phosphate + D-Glyceraldehyde 3-phosphate. Reaction R08575 (FH42_10110, FH42_20850), as in step 7 of module M00004.
10. From the product of step 8: Sedoheptulose 1,7-bisphosphate <=> Sedoheptulose 7-phosphate. Reaction R01845. No gene is listed for this step.
11. Sedoheptulose 7-phosphate + D-Glyceraldehyde 3-phosphate <=> D-Ribose 5-phosphate + D-Xylulose 5-phosphate. Reaction R01641 (FH42_10115, FH42_12755, FH42_24025, FH42_24030, FH42_25170, FH42_25175), as in step 6 of module M00004.
12. D-Ribose 5-phosphate <=> D-Ribulose 5-phosphate. Reaction R01056 (FH42_12715), as in step 5 of module M00004.
13. From the product of step 11: D-Xylulose 5-phosphate <=> D-Ribulose 5-phosphate. Reaction R01529 (FH42_15115), as in step 4 of module M00004.
14. D-Ribulose 5-phosphate <=> D-Ribulose 1,5-bisphosphate. ATP + D-Ribulose 5-phosphate <=> ADP + D-Ribulose 1,5-bisphosphate (R01523, EC 2.7.1.19). Catalysed by phosphoribulokinase: FH42_15035.

## Reductive citrate cycle (Arnon-Buchanan cycle) (module M00173, partly present)
1. Acetyl-CoA <=> Pyruvate. 2 Reduced ferredoxin + Acetyl-CoA + CO2 + 2 H+ <=> 2 Oxidized ferredoxin + Pyruvate + CoA (R01196, EC 1.2.7.1). Catalysed by pyruvate-ferredoxin/flavodoxin oxidoreductase: FH42_03170. Alternatively: Pyruvate + CoA + Oxidized flavodoxin <=> Acetyl-CoA + CO2 + Reduced flavodoxin (R10866, EC 1.2.8.1). Catalysed by pyruvate-ferredoxin/flavodoxin oxidoreductase: FH42_03170.
2. Pyruvate <=> Phosphoenolpyruvate. ATP + Pyruvate + H2O <=> AMP + Phosphoenolpyruvate + Orthophosphate (R00199, EC 2.7.9.2). Catalysed by pyruvate, water dikinase: FH42_06910.
3. Phosphoenolpyruvate <=> Oxaloacetate. Reaction R00345 (FH42_17580), as in step 1 of module M00168.
4. Oxaloacetate <=> (S)-Malate. Reaction R00342 (FH42_14545), as in step 2 of module M00168.
5. (S)-Malate <=> Fumarate. (S)-Malate <=> Fumarate + H2O (R01082, EC 4.2.1.2). Catalysed by fumarate hydratase D: FH42_06755; fumarate hydratase, class I: FH42_03485, FH42_03635; fumarate hydratase, class II: fumC (FH42_03490).
6. Fumarate <=> Succinate. Quinone + Succinate <=> Hydroquinone + Fumarate (R02164, EC 1.3.5.1). Catalysed by succinate dehydrogenase flavoprotein subunit: sdhA (FH42_24705); succinate dehydrogenase iron-sulfur subunit: sdhB (FH42_24710); succinate dehydrogenase cytochrome b subunit: sdhC (FH42_24695); succinate dehydrogenase membrane anchor subunit: sdhD (FH42_24700); succinate dehydrogenase flavoprotein subunit: FH42_19135; succinate dehydrogenase iron-sulfur subunit: FH42_19130; succinate dehydrogenase subunit C: FH42_19125; succinate dehydrogenase subunit D: FH42_19120.
7. Succinate <=> Succinyl-CoA. ATP + Succinate + CoA <=> ADP + Orthophosphate + Succinyl-CoA (R00405, EC 6.2.1.5). Catalysed by succinyl-CoA synthetase alpha subunit: FH42_24730; succinyl-CoA synthetase beta subunit: sucC (FH42_24725).
8. Succinyl-CoA <=> 2-Oxoglutarate. Reaction R01197. No gene is listed for this step.
9. 2-Oxoglutarate <=> Isocitrate. Isocitrate + NADP+ <=> 2-Oxoglutarate + CO2 + NADPH + H+ (R00267, EC 1.1.1.42). Catalysed by isocitrate dehydrogenase: FH42_01530.
10. Isocitrate <=> cis-Aconitate. Isocitrate <=> cis-Aconitate + H2O (R01900, EC 4.2.1.3). Catalysed by aconitate hydratase: FH42_02255; aconitate hydratase 2 / 2-methylisocitrate dehydratase: FH42_21440.
11. cis-Aconitate <=> Citrate. Citrate <=> cis-Aconitate + H2O (R01325, EC 4.2.1.3). Catalysed by aconitate hydratase: FH42_02255; aconitate hydratase 2 / 2-methylisocitrate dehydratase: FH42_21440.
12. Citrate <=> (3S)-Citryl-CoA. Reaction R01322. No gene is listed for this step.
13. (3S)-Citryl-CoA <=> Oxaloacetate + Acetyl-CoA. Reaction R00354. No gene is listed for this step.

## Lysine degradation, bacteria, L-lysine => glutarate => succinate/acetyl-CoA (module M00957, partly present)
1. L-Lysine <=> 5-Aminopentanamide. Reaction R00449. No gene is listed for this step.
2. 5-Aminopentanamide <=> 5-Aminopentanoate. Reaction R02273. No gene is listed for this step.
3. 5-Aminopentanoate <=> 5-Oxopentanoate. Reaction R02274 (FH42_22130), as in step 4 of module M00956.
4. 5-Oxopentanoate <=> Glutarate. Reaction R02401 (gabD, FH42_20390), as in step 5 of module M00956.
5. Glutarate + 2-Oxoglutarate <=> (S)-2-Hydroxyglutarate + Succinate. Reaction R12216 (FH42_22145), as in step 6 of module M00956.
6. (S)-2-Hydroxyglutarate <=> 2-Oxoglutarate. Reaction R12217 (FH42_22140), as in step 7 of module M00956.
7. From the product of step 4: Glutarate <=> Glutaryl-CoA. Reaction R13035. No gene is listed for this step.
8. Glutaryl-CoA <=> Crotonoyl-CoA. Reaction R02488. No gene is listed for this step.
9. Crotonoyl-CoA <=> (S)-3-Hydroxybutanoyl-CoA. (S)-3-Hydroxybutanoyl-CoA <=> Crotonoyl-CoA + H2O (R03026, EC 4.2.1.17). Catalysed by enoyl-CoA hydratase: FH42_03265; 3-hydroxyacyl-CoA dehydrogenase / enoyl-CoA hydratase / 3-hydroxybutyryl-CoA epimerase: fadJ; 3-hydroxyacyl-CoA dehydrogenase / enoyl-CoA hydratase / 3-hydroxybutyryl-CoA epimerase / enoyl-CoA isomerase: fadB.
10. (S)-3-Hydroxybutanoyl-CoA <=> Acetoacetyl-CoA. (S)-3-Hydroxybutanoyl-CoA + NAD+ <=> Acetoacetyl-CoA + NADH + H+ (R01975, EC 1.1.1.35). Catalysed by 3-hydroxyacyl-CoA dehydrogenase / enoyl-CoA hydratase / 3-hydroxybutyryl-CoA epimerase: fadJ; 3-hydroxyacyl-CoA dehydrogenase / enoyl-CoA hydratase / 3-hydroxybutyryl-CoA epimerase / enoyl-CoA isomerase: fadB.
11. Acetoacetyl-CoA <=> Acetyl-CoA. 2 Acetyl-CoA <=> CoA + Acetoacetyl-CoA (R00238, EC 2.3.1.16, 2.3.1.9). Catalysed by acetyl-CoA C-acetyltransferase: FH42_04485, FH42_12310; acetyl-CoA acyltransferase: fadI, fadA.

## Formaldehyde assimilation, serine pathway (module M00346, partly present)
1. Glycine <=> L-Serine. 5,10-Methylenetetrahydrofolate + Glycine + H2O <=> Tetrahydrofolate + L-Serine (R00945, EC 2.1.2.1). Catalysed by glycine hydroxymethyltransferase: FH42_10485.
2. L-Serine <=> Hydroxypyruvate. Reaction R00588. No gene is listed for this step.
3. Hydroxypyruvate <=> D-Glycerate. D-Glycerate + NAD+ <=> Hydroxypyruvate + NADH + H+ (R01388, EC 1.1.1.81). Catalysed by glyoxylate/hydroxypyruvate/2-ketogluconate reductase: FH42_15910; glyoxylate/hydroxypyruvate reductase: ghrA (FH42_01130), FH42_10900.
4. D-Glycerate <=> 2-Phospho-D-glycerate. D-Glycerate + ATP <=> 2-Phospho-D-glycerate + ADP (R08572, EC 2.7.1.165). Catalysed by glycerate 2-kinase: FH42_04465, FH42_11665, FH42_13975; glycerate 2-kinase: FH42_02155.
5. 2-Phospho-D-glycerate <=> Phosphoenolpyruvate. 2-Phospho-D-glycerate <=> Phosphoenolpyruvate + H2O (R00658, EC 4.2.1.11). Catalysed by enolase 1/2/3: eno (FH42_11635).
6. Phosphoenolpyruvate <=> Oxaloacetate. Reaction R00345 (FH42_17580), as in step 1 of module M00168.
7. Oxaloacetate <=> (S)-Malate. Reaction R00342 (FH42_14545), as in step 2 of module M00168.
8. (S)-Malate <=> L-Malyl-CoA. Reaction R01256. No gene is listed for this step.
9. L-Malyl-CoA <=> Glyoxylate. Reaction R00473. No gene is listed for this step.
